One subsystem of output_orthofinder_from_sf301 (PaulineGHG/aucomana), a genome-scale metabolic model of an organism or community that the file does not name: 4 reactions and 8 genes.

reaction | equation | compartment | EC | gene rule | PMID
alanine racemase 1 | L-alanine <-> D-alanine | cytosol | - | (EcHS_A1293) or (EcHS_A4293) or (EcHS_A1697) | -
aspartate aminotransferase | L-aspartate + 2-oxoglutarate <-> oxaloacetate + L-glutamate | cytosol | - | EcHS_A1036 | -
malate dehydrogenase | (S)-malate + NAD+ <-> oxaloacetate + NADH + H+ | cytosol | - | (EcHS_A3425) or (EcHS_A1564) | -
pyruvate kinase I | H+ + phosphoenolpyruvate + ADP -> ATP + pyruvate | cytosol | - | (EcHS_A1947) or (EcHS_A1757) | -

Genes: EcHS_A1293, EcHS_A4293, EcHS_A1697, EcHS_A1036, EcHS_A3425, EcHS_A1564, EcHS_A1947, EcHS_A1757

Subsystem: anaerobic energy metabolism (invertebrates, cytosol)